Gut microbiome atlas model msp_1081: Sulfur metabolism
Organism: Fusobacterium gonidiaformans (metagenomic species pangenome msp_1081)
5 reactions.
The model file names no subsystems; reactions are grouped by the subsystem or pathway that their identifiers have in BiGG, VMH, KEGG or MetaCyc, so a group may be only a fragment of its pathway.

1. 3'-Phospho-5'-adenylyl sulfate 3'(2')-phosphohydrolase (rxn00360), EC 3.1.3.7
   H2O + 3-phosphoadenylylsulfate => Phosphate + H+ + APS  (cytosol)

2. Sulfur:oxygen oxidoreductase (rxn00565), EC 1.13.11.18
   H2O + O2 + S => H+ + Sulfite  (cytosol)

3. Sulfite:oxygen oxidoreductase (rxn00383), EC 1.8.3.1
   H2O + O2 + Sulfite => H2O2 + Sulfate + H+  (cytosol)

4. hydrogen-sulfide:NADP+ oxidoreductase (rxn00623), EC 1.8.1.2, 1.8.2.2
   3 NADPH + 4 H+ + Sulfite => 3 H2O + 3 NADP + H2S  (cytosol)

5. thiosulfate:cyanide sulfurtranserase (rxn01416), EC 2.8.1.1
   Sulfite + Thiocyanate => HCN + H2S2O3  (cytosol)